1307442.5 (emmamglass/PATHGENN): Sulfur metabolism
Organism: Fusobacterium hwasookii ChDC F174
4 reactions and 6 genes.
The model file names no subsystems; reactions are grouped by the subsystem or pathway that their identifiers have in BiGG, VMH, KEGG or MetaCyc, so a group may be only a fragment of its pathway.
Identifiers like ter:Tery_3252 are KEGG genes, often of other species, which seem to stand in for this genome's matching genes.

- Alkanesulfonate + O2 + FMNH2 ⇌ RCHO + H2O + FMN + Sulfite in the cytosol. alkanesulfonate, reduced-FMN:oxygen oxidoreductase (EC 1.14.14.5), encoded by ter:Tery_3252 or ebt:EBL_c29520 or pam:PANA_1376.
- 6 H+ + Sulfite + 6 Reducedferredoxin ⇌ 3 H2O + H2S + 6 Oxidizedferredoxin in the cytosol. Sulfite Reductase (Ferredoxin) (EC 1.8.7.1), encoded by fhw:RN87_08145.
- FAD + AMP + H+ + Sulfite → APS + FADH2 in the cytosol. Amp,Sulfite:Acceptor Oxidoreductase (Adenosine-5'-Phosphosulfate-Forming) (EC 1.8.99.2), no gene assigned.
- H2O + 3-phosphoadenylylsulfate → Phosphate + APS in the cytosol. 3'-Phospho-5'-Adenylyl Sulfate 3'-Phosphohydrolase (EC 3.1.3.7), encoded by fhw:RN87_07995 or pdf:CD630DERM_13110.

Genes: fhw:RN87_08145, ter:Tery_3252, ebt:EBL_c29520, pam:PANA_1376, fhw:RN87_07995, pdf:CD630DERM_13110